One subsystem of GCF_002221705.2 (pascalaldo/bigg_models_data), a genome-scale metabolic model of an organism or community that the file does not name: 119 reactions and 173 genes.
The model file names no subsystems; reactions are grouped by the subsystem or pathway that their identifiers have in BiGG, VMH, KEGG or MetaCyc, so a group may be only a fragment of its pathway.

1. 2  hydroxymethyl phenol transport inout via proton symport
   2 Hydroxymethyl phenol [extracellular space] + H+ [extracellular space] <-> 2 Hydroxymethyl phenol [cytosol] + H+ [cytosol]

2. 2 Phosphoglycolate transport inout via proton symport
   2-Phosphoglycolate [extracellular space] + H+ [extracellular space] <-> 2-Phosphoglycolate [cytosol] + H+ [cytosol]

3. N-Acetyl-D-glucosamine transport via PEP:Pyr PTS
   N-Acetyl-D-glucosamine [extracellular space] + Phosphoenolpyruvate [cytosol] -> N-Acetyl-D-glucosamine 6-phosphate [cytosol] + Pyruvate [cytosol]
   Genes: CLOINNGCF_002221705_20875 or (CLOINNGCF_002221705_10580 and CLOINNGCF_002221705_18490) or (CLOINNGCF_002221705_10580 and CLOINNGCF_002221705_11610 and CLOINNGCF_002221705_18490)

4. Galactose transport via PTS
   D-Galactose [extracellular space] + Phosphoenolpyruvate [cytosol] <-> D-Galactose 6-phosphate [cytosol] + Pyruvate [cytosol]
   Genes: CLOINNGCF_002221705_10580 and CLOINNGCF_002221705_18490

5. Lactose transport via PEP:Pyr PTS
   Lactose [extracellular space] + Phosphoenolpyruvate [cytosol] <-> Lactose-6-phosphate [cytosol] + Pyruvate [cytosol]

6. Dipeptide transport via ABC system ala-gln
   Ala-Gln [extracellular space] + ATP [cytosol] + H2O [cytosol] -> ADP [cytosol] + Ala-Gln [cytosol] + H+ [cytosol] + Phosphate [cytosol]

7. Dipeptide transport via ABC system ala-gly
   L-alanylglycine [extracellular space] + ATP [cytosol] + H2O [cytosol] -> ADP [cytosol] + L-alanylglycine [cytosol] + H+ [cytosol] + Phosphate [cytosol]

8. Dipeptide transport via ABC system ala-his
   Ala-His [extracellular space] + ATP [cytosol] + H2O [cytosol] -> ADP [cytosol] + Ala-His [cytosol] + H+ [cytosol] + Phosphate [cytosol]

9. Dipeptide transport via ABC system ala-leu
   Ala-Leu [extracellular space] + ATP [cytosol] + H2O [cytosol] -> ADP [cytosol] + Ala-Leu [cytosol] + H+ [cytosol] + Phosphate [cytosol]

10. Dipeptide transport via ABC system ala-thr
   Ala-L-Thr-L [extracellular space] + ATP [cytosol] + H2O [cytosol] -> ADP [cytosol] + Ala-L-Thr-L [cytosol] + H+ [cytosol] + Phosphate [cytosol]

11. L-alanine transport via ABC system
   L-Alanine [extracellular space] + ATP [cytosol] + H2O [cytosol] -> ADP [cytosol] + L-Alanine [cytosol] + H+ [cytosol] + Phosphate [cytosol]
   Genes: CLOINNGCF_002221705_01505 or CLOINNGCF_002221705_07305 or CLOINNGCF_002221705_19345 or CLOINNGCF_002221705_19350 or (CLOINNGCF_002221705_12510 and CLOINNGCF_002221705_12515 and CLOINNGCF_002221705_12520 and CLOINNGCF_002221705_12525 and CLOINNGCF_002221705_12530)

12. Arbutin transport via PEPPyr PTS
   Arbutin [extracellular space] + Phosphoenolpyruvate [cytosol] -> Arbutin 6-phosphate [cytosol] + Pyruvate [cytosol]
   Genes: CLOINNGCF_002221705_17705 or (CLOINNGCF_002221705_10580 and CLOINNGCF_002221705_18490) or (CLOINNGCF_002221705_10580 and CLOINNGCF_002221705_18490 and CLOINNGCF_002221705_20875)

13. L-arabinose transport via ABC system, EC 3.6.3.17
   L-Arabinose [extracellular space] + ATP [cytosol] + H2O [cytosol] -> ADP [cytosol] + L-Arabinose [cytosol] + H+ [cytosol] + Phosphate [cytosol]
   Genes: CLOINNGCF_002221705_21785 and CLOINNGCF_002221705_21790

14. L-arabinose transport via proton symport
   L-Arabinose [extracellular space] + H+ [extracellular space] -> L-Arabinose [cytosol] + H+ [cytosol]
   Genes: CLOINNGCF_002221705_21485

15. L-ascorbate transport via PEP:Pyr PTS
   L-Ascorbate [extracellular space] + Phosphoenolpyruvate [cytosol] -> L-ascorbate-6-phosphate [cytosol] + Pyruvate [cytosol]
   Genes: CLOINNGCF_002221705_10580 and CLOINNGCF_002221705_14300 and CLOINNGCF_002221705_14305 and CLOINNGCF_002221705_18490

16. L-aspartate transport via ABC system, EC 3.6.3.21
   L-Aspartate [extracellular space] + ATP [cytosol] + H2O [cytosol] -> ADP [cytosol] + L-Aspartate [cytosol] + H+ [cytosol] + Phosphate [cytosol]
   Genes: CLOINNGCF_002221705_01505 or CLOINNGCF_002221705_07305 or CLOINNGCF_002221705_19345 or CLOINNGCF_002221705_19350 or (CLOINNGCF_002221705_01500 and CLOINNGCF_002221705_02290)

17. Biotin ABC transporter
   ATP [cytosol] + Biotin [extracellular space] + H2O [cytosol] -> ADP [cytosol] + Biotin [cytosol] + H+ [cytosol] + Phosphate [cytosol]
   Genes: CLOINNGCF_002221705_11870 and CLOINNGCF_002221705_11875 and CLOINNGCF_002221705_11880

18. Calcium efflux  via ABC system, EC 3.6.3.8
   ATP [cytosol] + Calcium [cytosol] + H2O [cytosol] -> ADP [cytosol] + Calcium [extracellular space] + H+ [cytosol] + Phosphate [cytosol]
   Genes: CLOINNGCF_002221705_08455

19. Cadmium transport out via ABC system, EC 3.6.3.3, 3.6.3.46
   ATP [cytosol] + Cadmium [cytosol] + H2O [cytosol] -> ADP [cytosol] + Cadmium [extracellular space] + H+ [cytosol] + Phosphate [cytosol]
   Genes: CLOINNGCF_002221705_00285

20. Choline transport via ABC system
   ATP [cytosol] + Choline [extracellular space] + H2O [cytosol] -> ADP [cytosol] + Choline [cytosol] + H+ [cytosol] + Phosphate [cytosol]
   Genes: CLOINNGCF_002221705_09690 or CLOINNGCF_002221705_16465 or CLOINNGCF_002221705_20980 or (CLOINNGCF_002221705_02840 and CLOINNGCF_002221705_02845 and CLOINNGCF_002221705_16465)

21. Choline sulfate transport in via ABC system
   ATP [cytosol] + Choline sulfate [extracellular space] + H2O [cytosol] -> ADP [cytosol] + Choline sulfate [cytosol] + H+ [cytosol] + Phosphate [cytosol]
   Genes: CLOINNGCF_002221705_09690 or CLOINNGCF_002221705_16465

22. L-cysteine transport via ABC system, EC 3.6.3.21
   ATP [cytosol] + L-Cysteine [extracellular space] + H2O [cytosol] -> ADP [cytosol] + L-Cysteine [cytosol] + H+ [cytosol] + Phosphate [cytosol]
   Genes: CLOINNGCF_002221705_01505 or CLOINNGCF_002221705_06960 or CLOINNGCF_002221705_07305 or CLOINNGCF_002221705_19345 or CLOINNGCF_002221705_19350

23. D-alanine transport via proton symport
   D-Alanine [extracellular space] + H+ [extracellular space] -> D-Alanine [cytosol] + H+ [cytosol]
   Genes: CLOINNGCF_002221705_10125 or CLOINNGCF_002221705_19190

24. Dipeptide transport via ABC system  ala asp
   Ala L asp L [extracellular space] + ATP [cytosol] + H2O [cytosol] -> ADP [cytosol] + Ala L asp L [cytosol] + H+ [cytosol] + Phosphate [cytosol]
   Genes: CLOINNGCF_002221705_12430 and CLOINNGCF_002221705_12490 and CLOINNGCF_002221705_12495 and CLOINNGCF_002221705_12500

25. Dipeptide transport via ABC system  gly glu
   ATP [cytosol] + Gly glu L [extracellular space] + H2O [cytosol] -> ADP [cytosol] + Gly glu L [cytosol] + H+ [cytosol] + Phosphate [cytosol]
   Genes: CLOINNGCF_002221705_12430 and CLOINNGCF_002221705_12490 and CLOINNGCF_002221705_12495 and CLOINNGCF_002221705_12500

26. Dipeptide transport via ABC system  met ala
   ATP [cytosol] + H2O [cytosol] + Met L ala L C8H16N2O3S [extracellular space] -> ADP [cytosol] + H+ [cytosol] + Met L ala L C8H16N2O3S [cytosol] + Phosphate [cytosol]
   Genes: CLOINNGCF_002221705_12430 and CLOINNGCF_002221705_12490 and CLOINNGCF_002221705_12495 and CLOINNGCF_002221705_12500

27. Dipeptide transport via ABC system  gly asp
   ATP [cytosol] + Gly asp L [extracellular space] + H2O [cytosol] -> ADP [cytosol] + Gly asp L [cytosol] + H+ [cytosol] + Phosphate [cytosol]
   Genes: CLOINNGCF_002221705_12430 and CLOINNGCF_002221705_12490 and CLOINNGCF_002221705_12495 and CLOINNGCF_002221705_12500

28. Dipeptide transport via ABC system  gly pro L
   ATP [cytosol] + Gly pro L C7H12N2O3 [extracellular space] + H2O [cytosol] -> ADP [cytosol] + Gly pro L C7H12N2O3 [cytosol] + H+ [cytosol] + Phosphate [cytosol]
   Genes: CLOINNGCF_002221705_12430 and CLOINNGCF_002221705_12490 and CLOINNGCF_002221705_12495 and CLOINNGCF_002221705_12500

29. Dipeptide transport via ABC system  cgly
   ATP [cytosol] + Cys Gly [extracellular space] + H2O [cytosol] -> ADP [cytosol] + Cys Gly [cytosol] + H+ [cytosol] + Phosphate [cytosol]
   Genes: CLOINNGCF_002221705_12430 and CLOINNGCF_002221705_12490 and CLOINNGCF_002221705_12495 and CLOINNGCF_002221705_12500

30. Dipeptide transport via ABC system  ala glu
   Ala L glu L [extracellular space] + ATP [cytosol] + H2O [cytosol] -> ADP [cytosol] + Ala L glu L [cytosol] + H+ [cytosol] + Phosphate [cytosol]
   Genes: CLOINNGCF_002221705_12430 and CLOINNGCF_002221705_12490 and CLOINNGCF_002221705_12495 and CLOINNGCF_002221705_12500

31. Dipeptide transport via ABC system  gly asn
   ATP [cytosol] + Gly asn L [extracellular space] + H2O [cytosol] -> ADP [cytosol] + Gly asn L [cytosol] + H+ [cytosol] + Phosphate [cytosol]
   Genes: CLOINNGCF_002221705_12430 and CLOINNGCF_002221705_12490 and CLOINNGCF_002221705_12495 and CLOINNGCF_002221705_12500

32. D-serine transport via proton symport
   H+ [extracellular space] + D-Serine [extracellular space] -> H+ [cytosol] + D-Serine [cytosol]
   Genes: CLOINNGCF_002221705_10125

33. Iron (II) transport via ABC system
   ATP [cytosol] + Fe2+ [extracellular space] + H2O [cytosol] -> ADP [cytosol] + Fe2+ [cytosol] + H+ [cytosol] + Phosphate [cytosol]
   Genes: CLOINNGCF_002221705_00320 or CLOINNGCF_002221705_02225 or CLOINNGCF_002221705_05375 or CLOINNGCF_002221705_15130 or (CLOINNGCF_002221705_00320 and CLOINNGCF_002221705_07650)

34. Iron (III) transport via ABC system, EC 3.6.3.30
   ATP [cytosol] + Iron (Fe3+) [extracellular space] + H2O [cytosol] -> ADP [cytosol] + Iron (Fe3+) [cytosol] + H+ [cytosol] + Phosphate [cytosol]
   Genes: CLOINNGCF_002221705_11830 or CLOINNGCF_002221705_13510 or CLOINNGCF_002221705_13515 or CLOINNGCF_002221705_13520 or (CLOINNGCF_002221705_13510 and CLOINNGCF_002221705_13515) or (CLOINNGCF_002221705_13510 and CLOINNGCF_002221705_13520) or (CLOINNGCF_002221705_13515 and CLOINNGCF_002221705_13520) or (CLOINNGCF_002221705_13510 and CLOINNGCF_002221705_13515 and CLOINNGCF_002221705_13520)

35. Iron  III  dicitrate transport via ABC system
   ATP [cytosol] + 2 Citrate [extracellular space] + Iron (Fe3+) [extracellular space] + H2O [cytosol] -> ADP [cytosol] + 2 Citrate [cytosol] + Iron (Fe3+) [cytosol] + H+ [cytosol] + Phosphate [cytosol]
   Genes: CLOINNGCF_002221705_13510

36. D-fructose transport via PEP:Pyr PTS
   D-Fructose [extracellular space] + Phosphoenolpyruvate [cytosol] -> D-Fructose 1-phosphate [cytosol] + Pyruvate [cytosol]
   Genes: CLOINNGCF_002221705_15915 or CLOINNGCF_002221705_16585 or CLOINNGCF_002221705_20635 or (CLOINNGCF_002221705_11310 and CLOINNGCF_002221705_11315) or (CLOINNGCF_002221705_14275 and CLOINNGCF_002221705_17440) or (CLOINNGCF_002221705_16770 and CLOINNGCF_002221705_16775) or (CLOINNGCF_002221705_02245 and CLOINNGCF_002221705_10580 and CLOINNGCF_002221705_18490) or (CLOINNGCF_002221705_02250 and CLOINNGCF_002221705_10580 and CLOINNGCF_002221705_18490) or (CLOINNGCF_002221705_02255 and CLOINNGCF_002221705_10580 and CLOINNGCF_002221705_18490) or (CLOINNGCF_002221705_07690 and CLOINNGCF_002221705_17880 and CLOINNGCF_002221705_17885) or (CLOINNGCF_002221705_10580 and CLOINNGCF_002221705_15910 and CLOINNGCF_002221705_18490) or (CLOINNGCF_002221705_10580 and CLOINNGCF_002221705_18490 and CLOINNGCF_002221705_20635) or (CLOINNGCF_002221705_02350 and CLOINNGCF_002221705_02360 and CLOINNGCF_002221705_02365 and CLOINNGCF_002221705_02370) or (CLOINNGCF_002221705_11660 and CLOINNGCF_002221705_13445 and CLOINNGCF_002221705_17145 and CLOINNGCF_002221705_18305) or (CLOINNGCF_002221705_12820 and CLOINNGCF_002221705_16305 and CLOINNGCF_002221705_16995 and CLOINNGCF_002221705_21275) or (CLOINNGCF_002221705_10580 and CLOINNGCF_002221705_11535 and CLOINNGCF_002221705_11545 and CLOINNGCF_002221705_16990 and CLOINNGCF_002221705_18490)

37. Galactitol transport via PEP:Pyr PTS
   Galactitol [extracellular space] + Phosphoenolpyruvate [cytosol] -> Galactitol 1-phosphate [cytosol] + Pyruvate [cytosol]
   Genes: (CLOINNGCF_002221705_10580 and CLOINNGCF_002221705_18490) or (CLOINNGCF_002221705_11120 and CLOINNGCF_002221705_11130 and CLOINNGCF_002221705_20840) or (CLOINNGCF_002221705_11130 and CLOINNGCF_002221705_14480 and CLOINNGCF_002221705_20845) or (CLOINNGCF_002221705_14485 and CLOINNGCF_002221705_20840 and CLOINNGCF_002221705_20845) or (CLOINNGCF_002221705_10580 and CLOINNGCF_002221705_11130 and CLOINNGCF_002221705_14050 and CLOINNGCF_002221705_18490 and CLOINNGCF_002221705_20840)

38. D-glucosamine transport via PEP:Pyr PTS
   D-Glucosamine [extracellular space] + Phosphoenolpyruvate [cytosol] -> D-Glucosamine 6-phosphate [cytosol] + Pyruvate [cytosol]
   Genes: CLOINNGCF_002221705_16615 or CLOINNGCF_002221705_20875 or (CLOINNGCF_002221705_10580 and CLOINNGCF_002221705_18490) or (CLOINNGCF_002221705_10580 and CLOINNGCF_002221705_18490 and CLOINNGCF_002221705_21225)

39. D-glucose transport via ABC system, EC 3.6.3.17
   ATP [cytosol] + D-Glucose [extracellular space] + H2O [cytosol] -> ADP [cytosol] + D-Glucose [cytosol] + H+ [cytosol] + Phosphate [cytosol]
   Genes: CLOINNGCF_002221705_21380 or (CLOINNGCF_002221705_11225 and CLOINNGCF_002221705_21785 and CLOINNGCF_002221705_21790)

40. D-glucose transport via PEP:Pyr PTS
   D-Glucose [extracellular space] + Phosphoenolpyruvate [cytosol] -> D-Glucose 6-phosphate [cytosol] + Pyruvate [cytosol]
   Genes: CLOINNGCF_002221705_02330 or CLOINNGCF_002221705_06715 or CLOINNGCF_002221705_16615 or CLOINNGCF_002221705_21215 or (CLOINNGCF_002221705_16215 and CLOINNGCF_002221705_17705) or (CLOINNGCF_002221705_02245 and CLOINNGCF_002221705_10580 and CLOINNGCF_002221705_18490) or (CLOINNGCF_002221705_02250 and CLOINNGCF_002221705_10580 and CLOINNGCF_002221705_18490) or (CLOINNGCF_002221705_02255 and CLOINNGCF_002221705_10580 and CLOINNGCF_002221705_18490) or (CLOINNGCF_002221705_10580 and CLOINNGCF_002221705_18490 and CLOINNGCF_002221705_21225) or (CLOINNGCF_002221705_02265 and CLOINNGCF_002221705_10580 and CLOINNGCF_002221705_11610 and CLOINNGCF_002221705_18490) or (CLOINNGCF_002221705_10580 and CLOINNGCF_002221705_11610 and CLOINNGCF_002221705_18490 and CLOINNGCF_002221705_21225)

41. L-glutamine transport via ABC system, EC 3.6.3.21
   ATP [cytosol] + L-Glutamine [extracellular space] + H2O [cytosol] -> ADP [cytosol] + L-Glutamine [cytosol] + H+ [cytosol] + Phosphate [cytosol]
   Genes: CLOINNGCF_002221705_01505 or CLOINNGCF_002221705_06960 or CLOINNGCF_002221705_07305 or CLOINNGCF_002221705_19345 or CLOINNGCF_002221705_19350

42. L-glutamate transport via ABC system, EC 3.6.3.21
   ATP [cytosol] + L-Glutamate [extracellular space] + H2O [cytosol] -> ADP [cytosol] + L-Glutamate [cytosol] + H+ [cytosol] + Phosphate [cytosol]
   Genes: CLOINNGCF_002221705_01505 or CLOINNGCF_002221705_07305 or CLOINNGCF_002221705_19345 or CLOINNGCF_002221705_19350 or (CLOINNGCF_002221705_01500 and CLOINNGCF_002221705_02290)

43. Na+/glutamate symport
   L-Glutamate [extracellular space] + Sodium [extracellular space] -> L-Glutamate [cytosol] + Sodium [cytosol]
   Genes: CLOINNGCF_002221705_11860

44. Glycine betaine transport via ABC system
   ATP [cytosol] + Glycine betaine [extracellular space] + H2O [cytosol] -> ADP [cytosol] + Glycine betaine [cytosol] + H+ [cytosol] + Phosphate [cytosol]
   Genes: CLOINNGCF_002221705_07305 or CLOINNGCF_002221705_09690 or CLOINNGCF_002221705_16465 or CLOINNGCF_002221705_20980 or (CLOINNGCF_002221705_02840 and CLOINNGCF_002221705_02845 and CLOINNGCF_002221705_16465)

45. Gly-Cys ABC transporters
   ATP [cytosol] + Gly-Cys [extracellular space] + H2O [cytosol] -> ADP [cytosol] + Gly-Cys [cytosol] + Phosphate [cytosol]

46. Dipeptide transport via ABC system gly-gln
   ATP [cytosol] + Gly-Gln [extracellular space] + H2O [cytosol] -> ADP [cytosol] + Gly-Gln [cytosol] + H+ [cytosol] + Phosphate [cytosol]

47. Tripeptide transport
   ATP [cytosol] + Glycine-glycine-glutamine tripeptide [extracellular space] + H2O [cytosol] -> ADP [cytosol] + Glycine-glycine-glutamine tripeptide [cytosol] + H+ [cytosol] + Phosphate [cytosol]

48. Gly-Leu ABC transporters
   ATP [cytosol] + Gly-Leu [extracellular space] + H2O [cytosol] -> ADP [cytosol] + Gly-Leu [cytosol] + Phosphate [cytosol]

49. Dipeptide transport via ABC system gly-met
   ATP [cytosol] + Gly-Met [extracellular space] + H2O [cytosol] -> ADP [cytosol] + Gly-Met [cytosol] + H+ [cytosol] + Phosphate [cytosol]

50. Gly-Phe ABC transporters
   ATP [cytosol] + Gly-Phe [extracellular space] + H2O [cytosol] -> ADP [cytosol] + Gly-Phe [cytosol] + Phosphate [cytosol]

51. Gly-Try ABC transporters
   ATP [cytosol] + Gly-Tyr [extracellular space] + H2O [cytosol] -> ADP [cytosol] + Gly-Tyr [cytosol] + Phosphate [cytosol]

52. Glutathione transport
   ATP [cytosol] + Reduced glutathione [extracellular space] + H2O [cytosol] -> ADP [cytosol] + Reduced glutathione [cytosol] + H+ [cytosol] + Phosphate [cytosol]
   Genes: CLOINNGCF_002221705_02290 or CLOINNGCF_002221705_06960 or CLOINNGCF_002221705_10605

53. H2s transport (diffusion)
   Hydrogen sulfide [cytosol] <-> Hydrogen sulfide [extracellular space]
   Genes: none (spontaneous)

54. L-histidine transport via ABC system, EC 3.6.3.21
   ATP [cytosol] + H2O [cytosol] + L-Histidine [extracellular space] -> ADP [cytosol] + H+ [cytosol] + L-Histidine [cytosol] + Phosphate [cytosol]
   Genes: CLOINNGCF_002221705_01505 or CLOINNGCF_002221705_07305 or CLOINNGCF_002221705_19345 or CLOINNGCF_002221705_19350

55. Hydroquinone transport inout via proton symport
   H+ [extracellular space] + Hydroquinone [extracellular space] <-> H+ [cytosol] + Hydroquinone [cytosol]

56. L-isoleucine transport via ABC system
   ATP [cytosol] + H2O [cytosol] + L-Isoleucine [extracellular space] -> ADP [cytosol] + H+ [cytosol] + L-Isoleucine [cytosol] + Phosphate [cytosol]
   Genes: CLOINNGCF_002221705_01505 or CLOINNGCF_002221705_07305 or CLOINNGCF_002221705_19345 or CLOINNGCF_002221705_19350 or (CLOINNGCF_002221705_12510 and CLOINNGCF_002221705_12515 and CLOINNGCF_002221705_12520 and CLOINNGCF_002221705_12525 and CLOINNGCF_002221705_12530)

57. L isoleucine reversible transport via proton symport
   H+ [extracellular space] + L-Isoleucine [extracellular space] -> H+ [cytosol] + L-Isoleucine [cytosol]
   Genes: CLOINNGCF_002221705_12205 or CLOINNGCF_002221705_21395 or (CLOINNGCF_002221705_21395 and CLOINNGCF_002221705_21400)

58. Inositol transport in via ABC transport
   ATP [cytosol] + H2O [cytosol] + Myo-Inositol [extracellular space] -> ADP [cytosol] + H+ [cytosol] + Myo-Inositol [cytosol] + Phosphate [cytosol]
   Genes: CLOINNGCF_002221705_21380

59. Potassium ABC transporter, EC 3.6.3.10, 3.6.3.12
   ATP [cytosol] + H2O [cytosol] + Potassium [extracellular space] -> ADP [cytosol] + H+ [cytosol] + Potassium [cytosol] + Phosphate [cytosol]
   Genes: CLOINNGCF_002221705_08065 or (CLOINNGCF_002221705_08070 and CLOINNGCF_002221705_08075)

60. Potassium transport via uniport (facilitated diffusion)
   Potassium [extracellular space] <-> Potassium [cytosol]
   Genes: CLOINNGCF_002221705_08100 or CLOINNGCF_002221705_08950 or (CLOINNGCF_002221705_08090 and CLOINNGCF_002221705_08095)

61. L-leucine transport via ABC system
   ATP [cytosol] + H2O [cytosol] + L-Leucine [extracellular space] -> ADP [cytosol] + H+ [cytosol] + L-Leucine [cytosol] + Phosphate [cytosol]
   Genes: CLOINNGCF_002221705_01505 or CLOINNGCF_002221705_07305 or CLOINNGCF_002221705_19345 or CLOINNGCF_002221705_19350 or (CLOINNGCF_002221705_12510 and CLOINNGCF_002221705_12515 and CLOINNGCF_002221705_12520 and CLOINNGCF_002221705_12525 and CLOINNGCF_002221705_12530)

62. L leucine reversible transport via proton symport
   H+ [extracellular space] + L-Leucine [extracellular space] -> H+ [cytosol] + L-Leucine [cytosol]
   Genes: CLOINNGCF_002221705_12205 or CLOINNGCF_002221705_21395 or (CLOINNGCF_002221705_21395 and CLOINNGCF_002221705_21400)

63. Tripeptide transport
   ATP [cytosol] + H2O [cytosol] + Lysine-glutamine-glycine tripeptide [extracellular space] -> ADP [cytosol] + H+ [cytosol] + Lysine-glutamine-glycine tripeptide [cytosol] + Phosphate [cytosol]

64. MALTHPabc
   ATP [cytosol] + H2O [cytosol] + Maltoheptaose [extracellular space] -> ADP [cytosol] + H+ [cytosol] + Maltoheptaose [cytosol] + Phosphate [cytosol]
   Genes: CLOINNGCF_002221705_21380

65. Maltohexaose transport via ABC system
   ATP [cytosol] + H2O [cytosol] + Maltohexaose [extracellular space] -> ADP [cytosol] + H+ [cytosol] + Maltohexaose [cytosol] + Phosphate [cytosol]
   Genes: CLOINNGCF_002221705_21505

66. Maltotriose transport via ABC system, EC 3.6.3
   ATP [cytosol] + H2O [cytosol] + Maltotriose [extracellular space] -> ADP [cytosol] + H+ [cytosol] + Maltotriose [cytosol] + Phosphate [cytosol]
   Genes: CLOINNGCF_002221705_21505

67. Maltose transport via ABC system, EC 3.6.3.19
   ATP [cytosol] + H2O [cytosol] + Maltose [extracellular space] -> ADP [cytosol] + H+ [cytosol] + Maltose [cytosol] + Phosphate [cytosol]
   Genes: CLOINNGCF_002221705_21380 or CLOINNGCF_002221705_21490 or CLOINNGCF_002221705_21505 or (CLOINNGCF_002221705_11225 and CLOINNGCF_002221705_21785 and CLOINNGCF_002221705_21790)

68. Maltose transport via PEP:Pyr PTS
   Maltose [extracellular space] + Phosphoenolpyruvate [cytosol] -> Maltose 6'-phosphate [cytosol] + Pyruvate [cytosol]
   Genes: (CLOINNGCF_002221705_16215 and CLOINNGCF_002221705_17705) or (CLOINNGCF_002221705_10580 and CLOINNGCF_002221705_14130 and CLOINNGCF_002221705_18490) or (CLOINNGCF_002221705_02265 and CLOINNGCF_002221705_10580 and CLOINNGCF_002221705_11610 and CLOINNGCF_002221705_18490)

69. Malate HNa lactate antiporter
   2 H+ [extracellular space] + L-Lactate [cytosol] + L-Malate [extracellular space] + Sodium [cytosol] -> 2 H+ [cytosol] + L-Lactate [extracellular space] + L-Malate [cytosol] + Sodium [extracellular space]
   Genes: CLOINNGCF_002221705_11745

70. Na+/malate symporter
   L-Malate [extracellular space] + Sodium [extracellular space] -> L-Malate [periplasm] + Sodium [periplasm]

71. D-mannose transport via PEP:Pyr PTS
   D-Mannose [extracellular space] + Phosphoenolpyruvate [cytosol] -> D-Mannose 6-phosphate [cytosol] + Pyruvate [cytosol]
   Genes: (CLOINNGCF_002221705_11310 and CLOINNGCF_002221705_12385) or (CLOINNGCF_002221705_11315 and CLOINNGCF_002221705_12415) or (CLOINNGCF_002221705_14275 and CLOINNGCF_002221705_17440) or (CLOINNGCF_002221705_02245 and CLOINNGCF_002221705_10580 and CLOINNGCF_002221705_18490) or (CLOINNGCF_002221705_02250 and CLOINNGCF_002221705_10580 and CLOINNGCF_002221705_18490) or (CLOINNGCF_002221705_02255 and CLOINNGCF_002221705_10580 and CLOINNGCF_002221705_18490) or (CLOINNGCF_002221705_07690 and CLOINNGCF_002221705_17880 and CLOINNGCF_002221705_17885) or (CLOINNGCF_002221705_10580 and CLOINNGCF_002221705_17380 and CLOINNGCF_002221705_18490) or (CLOINNGCF_002221705_02350 and CLOINNGCF_002221705_02360 and CLOINNGCF_002221705_02365 and CLOINNGCF_002221705_02370) or (CLOINNGCF_002221705_10580 and CLOINNGCF_002221705_11310 and CLOINNGCF_002221705_11610 and CLOINNGCF_002221705_18490) or (CLOINNGCF_002221705_11660 and CLOINNGCF_002221705_13445 and CLOINNGCF_002221705_17145 and CLOINNGCF_002221705_18305) or (CLOINNGCF_002221705_12820 and CLOINNGCF_002221705_16305 and CLOINNGCF_002221705_16995 and CLOINNGCF_002221705_21275)

72. L-Methionine S-oxide transport via ABC system
   ATP [cytosol] + H2O [cytosol] + L-Methionine Sulfoxide [extracellular space] -> ADP [cytosol] + H+ [cytosol] + L-Methionine Sulfoxide [cytosol] + Phosphate [cytosol]
   Genes: CLOINNGCF_002221705_07585

73. L-Methionine R-oxide transport via ABC system
   ATP [cytosol] + H2O [cytosol] + L-methionine-R-sulfoxide [extracellular space] -> ADP [cytosol] + H+ [cytosol] + L-methionine-R-sulfoxide [cytosol] + Phosphate [cytosol]
   Genes: CLOINNGCF_002221705_07585

74. L methionine S oxide transport via ABC system
   ATP [cytosol] + H2O [cytosol] + L Methionine S oxide [extracellular space] -> ADP [cytosol] + H+ [cytosol] + L Methionine S oxide [cytosol] + Phosphate [cytosol]
   Genes: CLOINNGCF_002221705_01505 or CLOINNGCF_002221705_07595

75. L-methionine transport via ABC system
   ATP [cytosol] + H2O [cytosol] + L-Methionine [extracellular space] -> ADP [cytosol] + H+ [cytosol] + L-Methionine [cytosol] + Phosphate [cytosol]
   Genes: CLOINNGCF_002221705_01505 or CLOINNGCF_002221705_07305 or CLOINNGCF_002221705_07595 or CLOINNGCF_002221705_18435 or CLOINNGCF_002221705_19345 or CLOINNGCF_002221705_19350 or (CLOINNGCF_002221705_07585 and CLOINNGCF_002221705_18435) or (CLOINNGCF_002221705_07590 and CLOINNGCF_002221705_07595)

76. Magnesium transport in/out via permease (no H+)
   Magnesium [cytosol] <-> Magnesium [extracellular space]
   Genes: CLOINNGCF_002221705_01730 or CLOINNGCF_002221705_06660 or CLOINNGCF_002221705_08010 or CLOINNGCF_002221705_10145 or CLOINNGCF_002221705_13195

77. Mannitol transport via PEP:Pyr PTS
   D-Mannitol [extracellular space] + Phosphoenolpyruvate [cytosol] -> D-Mannitol 1-phosphate [cytosol] + Pyruvate [cytosol]
   Genes: CLOINNGCF_002221705_21110 or (CLOINNGCF_002221705_10580 and CLOINNGCF_002221705_18490) or (CLOINNGCF_002221705_10580 and CLOINNGCF_002221705_18490 and CLOINNGCF_002221705_21110) or (CLOINNGCF_002221705_10580 and CLOINNGCF_002221705_18490 and CLOINNGCF_002221705_21115)

78. Manganese transport via ABC system, EC 3.6.3.35
   ATP [cytosol] + H2O [cytosol] + Manganese [extracellular space] -> ADP [cytosol] + H+ [cytosol] + Manganese [cytosol] + Phosphate [cytosol]
   Genes: CLOINNGCF_002221705_13510 or CLOINNGCF_002221705_18635

79. Methanesulfonate transport via ABC system
   ATP [cytosol] + H2O [cytosol] + Methanesulfonate [extracellular space] -> ADP [cytosol] + H+ [cytosol] + Methanesulfonate [cytosol] + Phosphate [cytosol]
   Genes: CLOINNGCF_002221705_02460

80. Sodium proton antiporter (H:NA is 2)
   2 H+ [extracellular space] + Sodium [cytosol] -> 2 H+ [cytosol] + Sodium [extracellular space]
   Genes: CLOINNGCF_002221705_00730

81. Phosphate transport via ABC system, EC 3.6.3.27
   ATP [cytosol] + H2O [cytosol] + Phosphate [extracellular space] -> ADP [cytosol] + H+ [cytosol] + 2 Phosphate [cytosol]
   Genes: CLOINNGCF_002221705_04730 or CLOINNGCF_002221705_04735 or CLOINNGCF_002221705_04740 or CLOINNGCF_002221705_10760 or CLOINNGCF_002221705_16890 or (CLOINNGCF_002221705_04725 and CLOINNGCF_002221705_04740)

82. Tripeptide Opp3 transport
   ATP [cytosol] + H2O [cytosol] + Proline-histidine-glutamine tripeptide [extracellular space] -> ADP [cytosol] + H+ [cytosol] + Phosphate [cytosol] + Proline-histidine-glutamine tripeptide [cytosol]
   Genes: CLOINNGCF_002221705_12490

83. L-proline transport via ABC system
   ATP [cytosol] + H2O [cytosol] + L-Proline [extracellular space] -> ADP [cytosol] + H+ [cytosol] + Phosphate [cytosol] + L-Proline [cytosol]
   Genes: CLOINNGCF_002221705_01505 or CLOINNGCF_002221705_07305 or CLOINNGCF_002221705_16465 or CLOINNGCF_002221705_19345 or CLOINNGCF_002221705_19350 or (CLOINNGCF_002221705_16470 and CLOINNGCF_002221705_17660)

84. Putrescine transport via ABC system, EC 3.6.3.31
   ATP [cytosol] + H2O [cytosol] + Putrescine [extracellular space] -> ADP [cytosol] + H+ [cytosol] + Phosphate [cytosol] + Putrescine [cytosol]
   Genes: CLOINNGCF_002221705_08890 or CLOINNGCF_002221705_11830 or (CLOINNGCF_002221705_01410 and CLOINNGCF_002221705_11830) or (CLOINNGCF_002221705_01410 and CLOINNGCF_002221705_12885) or (CLOINNGCF_002221705_01400 and CLOINNGCF_002221705_01405 and CLOINNGCF_002221705_01410)

85. Riboflavin transport in via proton symport
   H+ [extracellular space] + Riboflavin C17H20N4O6 [extracellular space] -> H+ [cytosol] + Riboflavin C17H20N4O6 [cytosol]
   Genes: CLOINNGCF_002221705_01345 or (CLOINNGCF_002221705_11870 and CLOINNGCF_002221705_11875 and CLOINNGCF_002221705_11880)

86. Salicin transport via PEP:Pyr PTS
   Phosphoenolpyruvate [cytosol] + Salicin [extracellular space] -> Pyruvate [cytosol] + Salicin 6-phosphate [cytosol]
   Genes: CLOINNGCF_002221705_17705 or (CLOINNGCF_002221705_10580 and CLOINNGCF_002221705_18490) or (CLOINNGCF_002221705_10580 and CLOINNGCF_002221705_18490 and CLOINNGCF_002221705_20875)

87. Tripeptide transport
   ATP [cytosol] + H2O [cytosol] + Serine-glutamine-glycine tripeptide [extracellular space] -> ADP [cytosol] + H+ [cytosol] + Phosphate [cytosol] + Serine-glutamine-glycine tripeptide [cytosol]
   Genes: CLOINNGCF_002221705_12490

88. Siderophore Mediated Iron Acquisition: Staphyloferrin B transport via ABC
   ATP [cytosol] + H2O [cytosol] + Iron bound extracellular staphyloferrin A [extracellular space] -> ADP [cytosol] + Fe2+ [cytosol] + H+ [cytosol] + Phosphate [cytosol] + Staphyloferrin A [cytosol]
   Genes: CLOINNGCF_002221705_05375

89. Siderophore Mediated Iron Acquisition: Staphyloferrin A export
   ATP [cytosol] + H2O [cytosol] + Staphyloferrin A [cytosol] -> ADP [cytosol] + H+ [cytosol] + Phosphate [cytosol] + Staphyloferrin A [extracellular space]
   Genes: CLOINNGCF_002221705_05375

90. STFRNAt
   Staphyloferrin A [cytosol] -> Staphyloferrin A [extracellular space]
   Genes: CLOINNGCF_002221705_16170

91. Sulfate transport in via proton symport
   H+ [extracellular space] + Sulfate [extracellular space] -> H+ [cytosol] + Sulfate [cytosol]
   Genes: CLOINNGCF_002221705_08115

92. Spermidine transport via ABC system, EC 3.6.3.31
   ATP [cytosol] + H2O [cytosol] + Spermidine [extracellular space] -> ADP [cytosol] + H+ [cytosol] + Phosphate [cytosol] + Spermidine [cytosol]
   Genes: CLOINNGCF_002221705_01400 or CLOINNGCF_002221705_01410 or CLOINNGCF_002221705_08890 or (CLOINNGCF_002221705_01410 and CLOINNGCF_002221705_11830) or (CLOINNGCF_002221705_01410 and CLOINNGCF_002221705_12885)

93. Sucrose transport via PEP:Pyr PTS
   Phosphoenolpyruvate [cytosol] + Sucrose [extracellular space] -> Pyruvate [cytosol] + Sucrose 6-phosphate [cytosol]
   Genes: (CLOINNGCF_002221705_10580 and CLOINNGCF_002221705_18490) or (CLOINNGCF_002221705_10580 and CLOINNGCF_002221705_15055 and CLOINNGCF_002221705_18490)

94. Sulfoacetate transport via ABC system
   ATP [cytosol] + H2O [cytosol] + Sulfoacetate [extracellular space] -> ADP [cytosol] + H+ [cytosol] + Phosphate [cytosol] + Sulfoacetate [cytosol]
   Genes: CLOINNGCF_002221705_02460

95. Sulfate transport via ABC system, EC 3.6.3.25
   ATP [cytosol] + H2O [cytosol] + Sulfate [extracellular space] -> ADP [cytosol] + H+ [cytosol] + Phosphate [cytosol] + Sulfate [cytosol]
   Genes: CLOINNGCF_002221705_08890 or CLOINNGCF_002221705_11830 or CLOINNGCF_002221705_11885 or CLOINNGCF_002221705_12885

96. Sulfur diffusion
   Sulfur [extracellular space] <-> Sulfur [cytosol]
   Genes: none (spontaneous)

97. Trehalose transport via PEP:Pyr PTS, EC 2.7.1.69
   Phosphoenolpyruvate [cytosol] + Trehalose [extracellular space] -> Pyruvate [cytosol] + Alpha,alpha'-Trehalose 6-phosphate [cytosol]
   Genes: CLOINNGCF_002221705_10580 and CLOINNGCF_002221705_18490

98. Uracil transport in via proton symport
   H+ [extracellular space] + Uracil [extracellular space] -> H+ [cytosol] + Uracil [cytosol]
   Genes: CLOINNGCF_002221705_08450

99. L-valine transport via ABC system
   ATP [cytosol] + H2O [cytosol] + L-Valine [extracellular space] -> ADP [cytosol] + H+ [cytosol] + Phosphate [cytosol] + L-Valine [cytosol]
   Genes: CLOINNGCF_002221705_01505 or CLOINNGCF_002221705_07305 or CLOINNGCF_002221705_19345 or CLOINNGCF_002221705_19350 or (CLOINNGCF_002221705_12510 and CLOINNGCF_002221705_12515 and CLOINNGCF_002221705_12520 and CLOINNGCF_002221705_12525 and CLOINNGCF_002221705_12530)

100. L valine reversible transport via proton symport
   H+ [extracellular space] + L-Valine [extracellular space] -> H+ [cytosol] + L-Valine [cytosol]
   Genes: CLOINNGCF_002221705_12205 or CLOINNGCF_002221705_21395 or (CLOINNGCF_002221705_21395 and CLOINNGCF_002221705_21400)

101. Xanthine transport in via proton symport
   H+ [extracellular space] + Xanthine [extracellular space] -> H+ [cytosol] + Xanthine [cytosol]
   Genes: CLOINNGCF_002221705_13530

102. D-xylose transport via ABC system
   ATP [cytosol] + H2O [cytosol] + D-Xylose [extracellular space] -> ADP [cytosol] + H+ [cytosol] + Phosphate [cytosol] + D-Xylose [cytosol]
   Genes: (CLOINNGCF_002221705_05755 and CLOINNGCF_002221705_05765 and CLOINNGCF_002221705_16090) or (CLOINNGCF_002221705_10590 and CLOINNGCF_002221705_10595 and CLOINNGCF_002221705_10600)

103. D-xylose transport in via proton symport
   H+ [extracellular space] + D-Xylose [extracellular space] -> H+ [cytosol] + D-Xylose [cytosol]
   Genes: CLOINNGCF_002221705_21485

104. Zinc transport via ABC system, EC 3.6.3.5
   ATP [cytosol] + H2O [cytosol] + Zinc [extracellular space] -> ADP [cytosol] + H+ [cytosol] + Phosphate [cytosol] + Zinc [cytosol]
   Genes: CLOINNGCF_002221705_07480 or CLOINNGCF_002221705_10105 or CLOINNGCF_002221705_10520 or CLOINNGCF_002221705_10640 or CLOINNGCF_002221705_21065 or (CLOINNGCF_002221705_07480 and CLOINNGCF_002221705_15255) or (CLOINNGCF_002221705_10610 and CLOINNGCF_002221705_21065)

105. Facilitated diffusion
   Folate [extracellular space] -> Folate [cytosol]
   Genes: CLOINNGCF_002221705_11870 and CLOINNGCF_002221705_11875 and CLOINNGCF_002221705_11880

106. Acetoin transport via ABC system
   R Acetoin [extracellular space] + ATP [cytosol] + H2O [cytosol] -> R Acetoin [cytosol] + ADP [cytosol] + H+ [cytosol] + Phosphate [cytosol]
   Genes: CLOINNGCF_002221705_00185 or (CLOINNGCF_002221705_01235 and CLOINNGCF_002221705_12920 and CLOINNGCF_002221705_14090)

107. Acetoin efflux  via ABC system
   R Acetoin [cytosol] + ATP [cytosol] + H2O [cytosol] -> R Acetoin [extracellular space] + ADP [cytosol] + H+ [cytosol] + Phosphate [cytosol]
   Genes: CLOINNGCF_002221705_01235 and CLOINNGCF_002221705_12920 and CLOINNGCF_002221705_14090

108. Cobalt (Co+2) transport via diffusion (extracellular to cytoplasm)
   Co2+ [cytosol] <-> Co2+ [extracellular space]
   Genes: CLOINNGCF_002221705_01730 or CLOINNGCF_002221705_08010 or CLOINNGCF_002221705_10145

109. Cobalt transport via ABC system
   ATP [cytosol] + Co2+ [extracellular space] + H2O [cytosol] -> ADP [cytosol] + Co2+ [cytosol] + H+ [cytosol] + Phosphate [cytosol]
   Genes: CLOINNGCF_002221705_03250 or CLOINNGCF_002221705_21940 or (CLOINNGCF_002221705_10610 and CLOINNGCF_002221705_21065) or (CLOINNGCF_002221705_11870 and CLOINNGCF_002221705_11875 and CLOINNGCF_002221705_11880)

110. Copper transport via ABC system, EC 3.6.3.4
   ATP [cytosol] + Copper [extracellular space] + H2O [cytosol] -> ADP [cytosol] + Copper [cytosol] + H+ [cytosol] + Phosphate [cytosol]
   Genes: CLOINNGCF_002221705_02200 or CLOINNGCF_002221705_21640

111. Copper export via ATPase, EC 3.6.3.4
   ATP [cytosol] + Copper [cytosol] + H2O [cytosol] -> ADP [cytosol] + Copper [extracellular space] + H+ [cytosol] + Phosphate [cytosol]
   Genes: CLOINNGCF_002221705_00295 or CLOINNGCF_002221705_02200

112. D-methionine transport via ABC system
   ATP [cytosol] + H2O [cytosol] + D-Methionine [extracellular space] -> ADP [cytosol] + H+ [cytosol] + D-Methionine [cytosol] + Phosphate [cytosol]
   Genes: CLOINNGCF_002221705_01505 or CLOINNGCF_002221705_07595 or CLOINNGCF_002221705_18435 or (CLOINNGCF_002221705_07585 and CLOINNGCF_002221705_18420) or (CLOINNGCF_002221705_07585 and CLOINNGCF_002221705_18435) or (CLOINNGCF_002221705_07590 and CLOINNGCF_002221705_07595)

113. Methionine antiporter
   H+ [extracellular space] + D-Methionine [cytosol] -> H+ [cytosol] + D-Methionine [extracellular space]
   Genes: CLOINNGCF_002221705_18385

114. Nickel transport via ABC system, EC 3.6.3.24
   ATP [cytosol] + H2O [cytosol] + Nickel [extracellular space] -> ADP [cytosol] + H+ [cytosol] + Nickel [cytosol] + Phosphate [cytosol]
   Genes: CLOINNGCF_002221705_10520 or CLOINNGCF_002221705_18420 or CLOINNGCF_002221705_21065 or (CLOINNGCF_002221705_10610 and CLOINNGCF_002221705_21065)

115. Nickel transport in/out via permease(noH+)
   Nickel [cytosol] <-> Nickel [extracellular space]
   Genes: CLOINNGCF_002221705_08010

116. D-ribose transport via ABC system, EC 3.6.3.17
   ATP [cytosol] + H2O [cytosol] + D-Ribose [extracellular space] -> ADP [cytosol] + H+ [cytosol] + Phosphate [cytosol] + D-Ribose [cytosol]
   Genes: CLOINNGCF_002221705_05760 or CLOINNGCF_002221705_05765 or CLOINNGCF_002221705_15255 or CLOINNGCF_002221705_21380 or (CLOINNGCF_002221705_05765 and CLOINNGCF_002221705_11240) or (CLOINNGCF_002221705_05755 and CLOINNGCF_002221705_05765 and CLOINNGCF_002221705_11240) or (CLOINNGCF_002221705_11225 and CLOINNGCF_002221705_21785 and CLOINNGCF_002221705_21790)

117. D ribose transport out via ABC system
   ATP [cytosol] + H2O [cytosol] + D-Ribose [cytosol] -> ADP [cytosol] + H+ [cytosol] + Phosphate [cytosol] + D-Ribose [extracellular space]
   Genes: CLOINNGCF_002221705_05765 and CLOINNGCF_002221705_11240

Boundary reactions, extracellular space, both ways: 4-Hydroxy-benzyl alcohol; Chloride.

Subsystem: Transport